One subsystem of 28025.0 (lanl/friendlyNets), a genome-scale metabolic model of Bifidobacterium animalis: 4 reactions and 2 genes.
The model file names no subsystems; reactions are grouped by the subsystem or pathway that their identifiers have in BiGG, VMH, KEGG or MetaCyc, so a group may be only a fragment of its pathway.

1. Propanoyl-CoA:carbon-dioxide ligase (ADP-forming), EC 6.4.1.3
   Propionyl-CoA + ATP + H2CO3 → D-methylmalonyl-CoA + ADP + Phosphate + H+  (cytosol)
   Genes: UQE63722.1

2. L-Isoleucine:2-oxoglutarate aminotransferase, EC 2.6.1.42
   L-Isoleucine + 2-Oxoglutarate ⇌ 3MOP + L-Glutamate  (cytosol)
   Genes: UQE64181.1

3. L-Valine:2-oxoglutarate aminotransferase, EC 2.6.1.42, 2.6.1.6
   2-Oxoglutarate + L-Valine ⇌ L-Glutamate + 3-Methyl-2-oxobutanoate  (cytosol)
   Genes: UQE64181.1

4. L-Leucine:2-oxoglutarate aminotransferase, EC 2.6.1.42, 2.6.1.6, 2.6.1.67
   2-Oxoglutarate + L-Leucine ⇌ 4MOP + L-Glutamate  (cytosol)
   Genes: UQE64181.1

Subsystem: Valine, leucine and isoleucine degradation